1382922.3 (emmamglass/PATHGENN): Pentose phosphate pathway
Organism: Helicobacter pylori oki128
14 reactions and 15 genes.
The model file names no subsystems; reactions are grouped by the subsystem or pathway that their identifiers have in BiGG, VMH, KEGG or MetaCyc, so a group may be only a fragment of its pathway.
Identifiers like stur:STURON_00823 are KEGG genes, often of other species, which seem to stand in for this genome's matching genes.

1. Phosphoglucomutase, EC 5.4.2.2, 5.4.2.7
   Ribose 1-phosphate ⇌ alpha-D-Ribose 5-phosphate  (cytosol)
   Genes: stur:STURON_00823 or hpyd:HPOKI128_07540 or hpyd:HPOKI128_05630

2. Transketolase, EC 2.2.1.1
   D-Xylulose5-phosphate + alpha-D-Ribose 5-phosphate ⇌ Sedoheptulose7-phosphate + Glyceraldehyde3-phosphate  (cytosol)
   Genes: hpyk:HPAKL86_04035 or hpz:HPKB_0365

3. D-Fructose 6-phosphate:D-glyceraldehyde-3-phosphate glycolaldehyde transferase, EC 2.2.1.1
   D-Xylulose5-phosphate + D-Erythrose4-phosphate ⇌ 6-O-phosphonato-beta-D-fructofuranose + Glyceraldehyde3-phosphate  (cytosol)
   Genes: hpyk:HPAKL86_04035 or hpz:HPKB_0365

4. 2-Dehydro-3-Deoxy-D-Gluconate-6-Phosphate D-Glyceraldehyde-3-Phosphate-Lyase, EC 4.1.2.-, 4.1.2.14
   2-Keto-3-deoxy-6-phosphogluconate ⇌ Pyruvate + Glyceraldehyde3-phosphate  (cytosol)
   Genes: hpyd:HPOKI128_05180

5. Transaldolase, EC 2.2.1.2
   Glyceraldehyde3-phosphate + Sedoheptulose7-phosphate ⇌ D-fructose-6-phosphate + D-Erythrose4-phosphate  (cytosol)
   Genes: hpyd:HPOKI128_06520

6. 2-Deoxy-D-Ribose-5-Phosphate Acetaldehyde-Lyase (D-Glyceraldehyde-3-Phosphate-Forming), EC 4.1.2.4
   deoxyribose-5-phosphate ⇌ Acetaldehyde + Glyceraldehyde3-phosphate  (cytosol)
   Genes: tid:Thein_0176

7. 6-phosphoglucose dehydrogenase, EC 1.1.1.49
   NADP + beta-D-Glucose 6-phosphate ⇌ NADPH + H+ + 6-phospho-D-glucono-1-5-lactone  (cytosol)
   Genes: hpyd:HPOKI128_05190

8. 6-Phosphogluconolactonase, EC 3.1.1.31
   6-phospho-D-glucono-1-5-lactone + H2O ⇌ 6-Phospho-D-gluconate + H+  (cytosol)
   Genes: hpyd:HPOKI128_05195

9. Phosphogluconate Dehydrogenase (Decarboxylating), EC 1.1.1.351, 1.1.1.44
   NADP + 6-Phospho-D-gluconate ⇌ NADPH + CO2 + D-Ribulose5-phosphate  (cytosol)
   Genes: snu:SPNA45_01674

10. Erythrose-4-Phosphate Epimerase, EC 5.1.3.1
   D-Ribulose5-phosphate ⇌ D-Xylulose5-phosphate  (cytosol)
   Genes: hpyd:HPOKI128_06225

11. 5-phosphoribose isomerase, EC 5.3.1.6
   ribose-5-phosphate ⇌ D-Ribulose5-phosphate  (cytosol)
   Genes: hpo:HMPREF4655_21027

12. 6-Phospho-D-gluconate hydro-lyase(2-dehydro-3-deoxy-6-phospho-D-gluconate-forming), EC 4.2.1.12
   6-Phospho-D-gluconate → 2-Dehydro-3-deoxy-D-galactonate 6-phosphate + H2O  (cytosol)
   Genes: hpyd:HPOKI128_05185

13. 5-phosphoribose pyrophosphorylase, EC 2.7.6.1
   ATP + ribose-5-phosphate ⇌ AMP + H+ + PRPP  (cytosol)
   Genes: hpyd:HPOKI128_03525

14. 2-Deoxy-D-ribose 1-phosphate 1,5-phosphomutase, EC 5.4.2.7
   deoxyribose-1-phosphate ⇌ deoxyribose-5-phosphate  (cytosol)
   Genes: hpyd:HPOKI128_05630